Histidine metabolism in Bacteroides thetaiotaomicron
Subsystem of Bacteroides_thetaiotaomicron_VPI-5482_SEED_model (Waschina/gapseqEval), a genome-scale metabolic model of Bacteroides thetaiotaomicron. It holds 15 reactions and 12 genes.
The model file names no subsystems; reactions are grouped by the subsystem or pathway that their identifiers have in BiGG, VMH, KEGG or MetaCyc, so a group may be only a fragment of its pathway.

- 2-Oxoglutarate + L-histidinol-phosphate <-> L-Glutamate + imidazole acetol-phosphate in the cytosol_0. 5-Amino-2-oxopentanoate:2-oxoglutarate aminotransferase (EC 2.6.1.9), encoded by fig|226186.12.peg.200 and unknown gene.
- L-Glutamate + Formamide -> H2O + N-Formimino-L-glutamate in the cytosol_0. N-Formimino-L-glutamate formiminohydrolase (EC 3.5.3.8), encoded by fig|226186.12.peg.3876.
- L-Glutamate + 5-Formiminotetrahydrofolate <-> Tetrahydrofolate + N-Formimino-L-glutamate in the cytosol_0. 5-Formiminotetrahydrofolate:L-glutamate N-formiminotransferase (EC 2.1.2.5), encoded by fig|226186.12.peg.2734 or fig|226186.12.peg.4010.
- H2O + L-histidinol-phosphate -> Phosphate + L-Histidinol in the cytosol_0. L-Histidinol-phosphate phosphohydrolase (EC 3.1.3.15), encoded by fig|226186.12.peg.201.
- NAD + L-Histidinol <-> NADH + H+ + L-Histidinal in the cytosol_0. L-Histidinol:NAD+ oxidoreductase (EC 1.1.1.23), encoded by fig|226186.12.peg.199 or fig|226186.12.peg.199.
- H2O + NAD + L-Histidinal -> NADH + 2 H+ + L-Histidine in the cytosol_0. L-Histidinal:NAD+ oxidoreductase (EC 1.1.1.23), encoded by fig|226186.12.peg.199 or fig|226186.12.peg.199.
- L-Histidine -> NH3 + Urocanate in the cytosol_0. L histidine ammonia lyase urocanate forming (EC 4.3.1.3), encoded by fig|226186.12.peg.2731.
- H+ + 4-Imidazolone-5-propanoate <-> H2O + Urocanate in the cytosol_0. 4,5-Dihydro-4-oxo-5-imidazolepropanoate hydro-lyase (EC 4.2.1.49), encoded by fig|226186.12.peg.2735.
- H2O + H+ + 4-Imidazolone-5-propanoate -> N-Formimino-L-glutamate in the cytosol_0. 4-imidazolone-5-propanoate amidohydrolase (EC 3.5.2.7), encoded by fig|226186.12.peg.2733.
- PRPP + ATP -> PPi + H+ + Phosphoribosyl-ATP in the cytosol_0. 1 5 phospho D ribosyl ATP diphosphate phospho alpha D ribosyl transferase (EC 2.4.2.17), encoded by unknown gene.
- H2O + Phosphoribosyl-ATP -> PPi + 2 H+ + Phosphoribosyl-AMP in the cytosol_0. Phosphoribosyl-ATP pyrophosphohydrolase (EC 3.6.1.31), encoded by fig|226186.12.peg.1412 and fig|226186.12.peg.1412.
- H2O + Phosphoribosyl-AMP <-> phosphoribosylformiminoaicar-phosphate in the cytosol_0. 1-(5-phospho-D-ribosyl)-AMP 1,6-hydrolase (EC 3.5.4.19), encoded by fig|226186.12.peg.1412 and fig|226186.12.peg.1412.
- H+ + phosphoribosylformiminoaicar-phosphate <-> phosphoribulosylformimino-AICAR-phosphate in the cytosol_0. N 5 Phospho D ribosylformimino 5 amino 1 5 phospho D ribosyl 4 imidazolecarboxamide ketol isomerase (EC 5.3.1.16), encoded by fig|226186.12.peg.1414.
- L-Glutamine + phosphoribulosylformimino-AICAR-phosphate -> L-Glutamate + 2 H+ + D-erythro-imidazol-glycerol-phosphate + AICAR in the cytosol_0. Imidazole-glycerol-3-phosphate synthase (EC 2.4.2.-, 4.1.3.-, 4.3.2.10), encoded by unknown gene and fig|226186.12.peg.1413.
- D-erythro-imidazol-glycerol-phosphate -> H2O + imidazole acetol-phosphate in the cytosol_0. D-erythro-1-(Imidazol-4-yl)glycerol 3-phosphate hydro-lyase (EC 4.2.1.19), encoded by fig|226186.12.peg.201.

Genes: fig|226186.12.peg.200, fig|226186.12.peg.2731, fig|226186.12.peg.201, fig|226186.12.peg.199, fig|226186.12.peg.1412, fig|226186.12.peg.1414, fig|226186.12.peg.2733, fig|226186.12.peg.1413, fig|226186.12.peg.3876, fig|226186.12.peg.2735, fig|226186.12.peg.2734, fig|226186.12.peg.4010